Pathway: Microbial metabolism in diverse environments - Enterobacter sp. HK169 (part 1 of 2)
KEGG pathway enhk01120
Organism: Enterobacter sp. HK169 (Prokaryotes > Bacteria > Enterobacteria > Enterobacter)
Projected from a reference pathway through KEGG orthologs, so not all of it need apply to this organism.
Only part of this genome's gene assignments is listed here.
Class: Pathway map

[Pentose phosphate pathway, oxidative phase, glucose-6P => ribulose-5P (module M00006, complete in this genome)]
Step 1: beta-D-Glucose 6-phosphate <=> D-Glucono-1,5-lactone 6-phosphate. beta-D-Glucose 6-phosphate + NADP+ <=> D-Glucono-1,5-lactone 6-phosphate + NADPH + H+ (R02736, EC 1.1.1.363, 1.1.1.49). Catalysed by glucose-6-phosphate 1-dehydrogenase: zwf (EnteroDNA1_01093). Alternatively: beta-D-Glucose 6-phosphate + NAD+ <=> D-Glucono-1,5-lactone 6-phosphate + NADH + H+ (R10907, EC 1.1.1.363). Catalysed by glucose-6-phosphate 1-dehydrogenase: zwf.
Step 2: D-Glucono-1,5-lactone 6-phosphate <=> 6-Phospho-D-gluconate. D-Glucono-1,5-lactone 6-phosphate + H2O <=> 6-Phospho-D-gluconate (R02035, EC 3.1.1.31). Catalysed by 6-phosphogluconolactonase: pgl_1 (EnteroDNA1_03242), pgl_2 (EnteroDNA1_04052).
Step 3: 6-Phospho-D-gluconate <=> D-Ribulose 5-phosphate. 6-Phospho-D-gluconate + NADP+ <=> D-Ribulose 5-phosphate + CO2 + NADPH + H+ (R01528, EC 1.1.1.44). Catalysed by 6-phosphogluconate dehydrogenase: gnd (EnteroDNA1_01283). Alternatively: 6-Phospho-D-gluconate + NAD+ <=> D-Ribulose 5-phosphate + CO2 + NADH + H+ (R10221, EC 1.1.1.343). Catalysed by 6-phosphogluconate dehydrogenase: gnd.

[Homoprotocatechuate degradation, homoprotocatechuate => 2-oxohept-3-enedioate (module M00533, complete in this genome)]
Step 1: 3,4-Dihydroxyphenylacetate <=> 2-Hydroxy-5-carboxymethylmuconate semialdehyde. 3,4-Dihydroxyphenylacetate + Oxygen <=> 2-Hydroxy-5-carboxymethylmuconate semialdehyde (R03303, EC 1.13.11.15). Catalysed by 3,4-dihydroxyphenylacetate 2,3-dioxygenase: hpcB (EnteroDNA1_03366).
Step 2: 2-Hydroxy-5-carboxymethylmuconate semialdehyde <=> 5-Carboxymethyl-2-hydroxymuconate. 2-Hydroxy-5-carboxymethylmuconate semialdehyde + NAD+ + H2O <=> 5-Carboxymethyl-2-hydroxymuconate + NADH + H+ (R04418, EC 1.2.1.60). Catalysed by 5-carboxymethyl-2-hydroxymuconic-semialdehyde dehydrogenase: betB_1 (EnteroDNA1_03367).
Step 3: 5-Carboxymethyl-2-hydroxymuconate <=> 5-Carboxy-2-oxohept-3-enedioate (R04379, EC 5.3.3.10). Catalysed by 5-carboxymethyl-2-hydroxymuconate isomerase: hpcD (EnteroDNA1_03365).
Step 4: 5-Carboxy-2-oxohept-3-enedioate <=> 2-Hydroxyhepta-2,4-dienedioate. 5-Carboxy-2-oxohept-3-enedioate <=> 2-Hydroxyhepta-2,4-dienedioate + CO2 (R04380, EC 4.1.1.68). Catalysed by 5-oxopent-3-ene-1,2,5-tricarboxylate decarboxylase / 2-hydroxyhepta-2,4-diene-1,7-dioate isomerase: hpcE (EnteroDNA1_03368).
Step 5: 2-Hydroxyhepta-2,4-dienedioate <=> 2-Oxohept-3-enedioate. 2-Oxohept-3-enedioate <=> 2-Hydroxyhepta-2,4-dienedioate (R04134, EC 5.3.3.-). Catalysed by 5-oxopent-3-ene-1,2,5-tricarboxylate decarboxylase / 2-hydroxyhepta-2,4-diene-1,7-dioate isomerase: hpcE.

[Galacturonate degradation, bacteria, galacturonate => pyruvate + glyceraldehyde-3P (module M00631, complete in this genome)]
Step 1: D-Galacturonate <=> D-Tagaturonate (R01983, EC 5.3.1.12). Catalysed by glucuronate isomerase: uxaC (EnteroDNA1_02197).
Step 2: D-Tagaturonate <=> D-Altronate. D-Altronate + NAD+ <=> D-Tagaturonate + NADH + H+ (R02555, EC 1.1.1.58). Catalysed by tagaturonate reductase: uxaB (EnteroDNA1_00619).
Step 3: D-Altronate <=> 2-Dehydro-3-deoxy-D-gluconate. D-Altronate <=> 2-Dehydro-3-deoxy-D-gluconate + H2O (R01540, EC 4.2.1.7). Catalysed by altronate hydrolase: uxaA (EnteroDNA1_02196).
Step 4: 2-Dehydro-3-deoxy-D-gluconate <=> 2-Dehydro-3-deoxy-6-phospho-D-gluconate. ATP + 2-Dehydro-3-deoxy-D-gluconate <=> ADP + 2-Dehydro-3-deoxy-6-phospho-D-gluconate (R01541, EC 2.7.1.45). Catalysed by 2-dehydro-3-deoxygluconokinase: kdgK_2 (EnteroDNA1_02537).
Step 5: 2-Dehydro-3-deoxy-6-phospho-D-gluconate <=> Pyruvate + D-Glyceraldehyde 3-phosphate. 2-Dehydro-3-deoxy-6-phospho-D-gluconate <=> D-Glyceraldehyde 3-phosphate + Pyruvate (R05605, EC 4.1.2.14). Catalysed by 2-dehydro-3-deoxyphosphogluconate aldolase / (4S)-4-hydroxy-2-oxoglutarate aldolase: eda (EnteroDNA1_01091).

[Assimilatory sulfate reduction, sulfate => H2S (module M00176, complete in this genome)]
Step 1: Sulfate <=> Adenylyl sulfate. ATP + Sulfate <=> Diphosphate + Adenylyl sulfate (R00529, EC 2.7.7.4). Catalysed by sulfate adenylyltransferase subunit 1: cysN (EnteroDNA1_01904); sulfate adenylyltransferase subunit 2: cysD (EnteroDNA1_01905).
Step 2: Adenylyl sulfate <=> 3'-Phosphoadenylyl sulfate. ATP + Adenylyl sulfate <=> ADP + 3'-Phosphoadenylyl sulfate (R00509, EC 2.7.1.25). Catalysed by adenylylsulfate kinase: cysC (EnteroDNA1_01903).
Step 3: 3'-Phosphoadenylyl sulfate <=> Sulfite. Thioredoxin + 3'-Phosphoadenylyl sulfate <=> Thioredoxin disulfide + Sulfite + Adenosine 3',5'-bisphosphate (R02021, EC 1.8.4.8). Catalysed by phosphoadenosine phosphosulfate reductase: cysH (EnteroDNA1_01908).
Step 4: Sulfite <=> Hydrogen sulfide. Hydrogen sulfide + 3 NADP+ + 3 H2O <=> Sulfite + 3 NADPH + 3 H+ (R00858, EC 1.8.1.2). Catalysed by sulfite reductase (NADPH) flavoprotein alpha-component: cysJ_1 (EnteroDNA1_01910); sulfite reductase (NADPH) hemoprotein beta-component: cysI (EnteroDNA1_01909).

[Pentose phosphate pathway, non-oxidative phase, fructose-6P => ribose-5P (module M00007, complete in this genome)]
Step 1: D-Fructose 6-phosphate + D-Glyceraldehyde 3-phosphate <=> D-Erythrose 4-phosphate + D-Xylulose 5-phosphate (R01067, EC 2.2.1.1). Catalysed by transketolase: tktB (EnteroDNA1_01579).
Step 2: D-Erythrose 4-phosphate + D-Fructose 6-phosphate <=> Sedoheptulose 7-phosphate + D-Glyceraldehyde 3-phosphate. Reaction R08575.
Step 3: Sedoheptulose 7-phosphate + D-Glyceraldehyde 3-phosphate <=> D-Ribose 5-phosphate + D-Xylulose 5-phosphate (R01641, EC 2.2.1.1). Catalysed by transketolase: tktB.
Step 4: D-Xylulose 5-phosphate <=> D-Ribulose 5-phosphate. Reaction R01529.
Step 5: D-Ribulose 5-phosphate <=> D-Ribose 5-phosphate. D-Ribose 5-phosphate <=> D-Ribulose 5-phosphate (R01056, EC 5.3.1.6). Catalysed by ribose 5-phosphate isomerase A: rpiA (EnteroDNA1_02019).

[Assimilatory nitrate reduction, nitrate => ammonia (module M00531, complete in this genome)]
Step 1: Nitrate <=> Nitrite. Nitrite + Acceptor + H2O <=> Nitrate + Reduced acceptor (R00798, EC 1.7.99.-). Catalysed by nitrate reductase / nitrite oxidoreductase, alpha subunit: narG (EnteroDNA1_00949); nitrate reductase / nitrite oxidoreductase, beta subunit: narH (EnteroDNA1_00948); nitrate reductase gamma subunit: narI (EnteroDNA1_00946).
Step 2: Nitrite <=> Ammonia. Ammonia + 3 NAD+ + 2 H2O <=> Nitrite + 3 NADH + 3 H+ (R00787, EC 1.7.1.4). Catalysed by nitrite reductase [NAD(P)H]: nasD_1 (EnteroDNA1_00955). Alternatively: Ammonia + 3 NADP+ + 2 H2O <=> Nitrite + 3 NADPH + 3 H+ (R00789, EC 1.7.1.4). Catalysed by nitrite reductase [NAD(P)H]: nasD_1.

[Phosphate acetyltransferase-acetate kinase pathway, acetyl-CoA => acetate (module M00579, complete in this genome)]
Step 1: Acetyl-CoA <=> Acetyl phosphate. Acetyl-CoA + Orthophosphate <=> CoA + Acetyl phosphate (R00230, EC 2.3.1.8). Catalysed by phosphate acetyltransferase: pta (EnteroDNA1_01478).
Step 2: Acetyl phosphate <=> Acetate. ATP + Acetate <=> ADP + Acetyl phosphate (R00315, EC 2.7.2.1). Catalysed by acetate kinase: ackA (EnteroDNA1_01477).

[CAM (Crassulacean acid metabolism), dark (module M00168, complete in this genome)]
Step 1: Phosphoenolpyruvate + CO2 <=> Oxaloacetate. Orthophosphate + Oxaloacetate <=> H2O + Phosphoenolpyruvate + CO2 (R00345, EC 4.1.1.31). Catalysed by phosphoenolpyruvate carboxylase: ppc (EnteroDNA1_02652).
Step 2: Oxaloacetate <=> (S)-Malate. (S)-Malate + NAD+ <=> Oxaloacetate + NADH + H+ (R00342, EC 1.1.1.37). Catalysed by malate dehydrogenase: mdh (EnteroDNA1_02310).

[Reductive citrate cycle (Arnon-Buchanan cycle) (module M00173, partly present)]
Step 1: Acetyl-CoA <=> Pyruvate. 2 Reduced ferredoxin + Acetyl-CoA + CO2 + 2 H+ <=> 2 Oxidized ferredoxin + Pyruvate + CoA (R01196, EC 1.2.7.1). Catalysed by pyruvate-ferredoxin/flavodoxin oxidoreductase: nifJ (EnteroDNA1_00794). Alternatively: Pyruvate + CoA + Oxidized flavodoxin <=> Acetyl-CoA + CO2 + Reduced flavodoxin (R10866, EC 1.2.8.1). Catalysed by pyruvate-ferredoxin/flavodoxin oxidoreductase: nifJ.
Step 2: Pyruvate <=> Phosphoenolpyruvate. ATP + Pyruvate + H2O <=> AMP + Phosphoenolpyruvate + Orthophosphate (R00199, EC 2.7.9.2). Catalysed by pyruvate, water dikinase: ppsA (EnteroDNA1_00269).
Step 3: Phosphoenolpyruvate <=> Oxaloacetate. Reaction R00345 (ppc), as in step 1 of module M00168.
Step 4: Oxaloacetate <=> (S)-Malate. Reaction R00342 (mdh), as in step 2 of module M00168.
Step 5: (S)-Malate <=> Fumarate. (S)-Malate <=> Fumarate + H2O (R01082, EC 4.2.1.2). Catalysed by fumarate hydratase, class II: fumC (EnteroDNA1_00359).
Step 6: Fumarate <=> Succinate. Quinone + Succinate <=> Hydroquinone + Fumarate (R02164, EC 1.3.5.1). Catalysed by succinate dehydrogenase flavoprotein subunit: sdhA (EnteroDNA1_04013); succinate dehydrogenase iron-sulfur subunit: sdhB (EnteroDNA1_04014); succinate dehydrogenase membrane anchor subunit: sdhD (EnteroDNA1_04012); succinate dehydrogenase flavoprotein subunit: frdA (EnteroDNA1_03164); succinate dehydrogenase iron-sulfur subunit: frdB (EnteroDNA1_03163); succinate dehydrogenase subunit C: frdC (EnteroDNA1_03162); succinate dehydrogenase subunit D: frdD (EnteroDNA1_03161).
Step 7: Succinate <=> Succinyl-CoA. ATP + Succinate + CoA <=> ADP + Orthophosphate + Succinyl-CoA (R00405, EC 6.2.1.5). Catalysed by succinyl-CoA synthetase alpha subunit: sucD_2 (EnteroDNA1_04018); succinyl-CoA synthetase beta subunit: sucC (EnteroDNA1_04017).
Step 8: Succinyl-CoA <=> 2-Oxoglutarate. Reaction R01197.
Step 9: 2-Oxoglutarate <=> Isocitrate. Isocitrate + NADP+ <=> 2-Oxoglutarate + CO2 + NADPH + H+ (R00267, EC 1.1.1.42). Catalysed by isocitrate dehydrogenase: icd (EnteroDNA1_00173).
Step 10: Isocitrate <=> cis-Aconitate. Isocitrate <=> cis-Aconitate + H2O (R01900, EC 4.2.1.3). Catalysed by aconitate hydratase 2 / 2-methylisocitrate dehydratase: acnB (EnteroDNA1_03521).
Step 11: cis-Aconitate <=> Citrate. Citrate <=> cis-Aconitate + H2O (R01325, EC 4.2.1.3). Catalysed by aconitate hydratase 2 / 2-methylisocitrate dehydratase: acnB.
Step 12: Citrate <=> (3S)-Citryl-CoA. Reaction R01322.
Step 13: (3S)-Citryl-CoA <=> Oxaloacetate + Acetyl-CoA. Reaction R00354.

[Pentose phosphate pathway (Pentose phosphate cycle) (module M00004, partly present)]
Step 1: beta-D-Glucose 6-phosphate <=> D-Glucono-1,5-lactone 6-phosphate. Reaction R02736 (zwf), as in step 1 of module M00006. Alternatively: Reaction R10907 (zwf), as in step 1 of module M00006.
Step 2: D-Glucono-1,5-lactone 6-phosphate <=> 6-Phospho-D-gluconate. Reaction R02035 (pgl_1, pgl_2), as in step 2 of module M00006.
Step 3: 6-Phospho-D-gluconate <=> D-Ribulose 5-phosphate. Reaction R01528 (gnd), as in step 3 of module M00006. Alternatively: Reaction R10221 (gnd), as in step 3 of module M00006.
Step 4: D-Ribulose 5-phosphate <=> D-Xylulose 5-phosphate. Reaction R01529.
Step 5: From the product of step 3: D-Ribulose 5-phosphate <=> D-Ribose 5-phosphate. Reaction R01056 (rpiA), as in step 5 of module M00007.
Step 6: D-Ribose 5-phosphate + D-Xylulose 5-phosphate <=> Sedoheptulose 7-phosphate + D-Glyceraldehyde 3-phosphate. Reaction R01641 (tktB), as in step 3 of module M00007.
Step 7: Sedoheptulose 7-phosphate + D-Glyceraldehyde 3-phosphate <=> D-Erythrose 4-phosphate + D-Fructose 6-phosphate. Reaction R08575.
Step 8: D-Erythrose 4-phosphate + D-Xylulose 5-phosphate <=> D-Fructose 6-phosphate + D-Glyceraldehyde 3-phosphate. Reaction R01067 (tktB), as in step 1 of module M00007.
Step 9: D-Fructose 6-phosphate <=> alpha-D-Glucose 6-phosphate. alpha-D-Glucose 6-phosphate <=> D-Fructose 6-phosphate (R13199, EC 5.3.1.9). Catalysed by glucose-6-phosphate isomerase: pgi (EnteroDNA1_03019).
Step 10: alpha-D-Glucose 6-phosphate <=> beta-D-Glucose 6-phosphate (R02739, EC 5.3.1.9). Catalysed by glucose-6-phosphate isomerase: pgi.

[Reductive pentose phosphate cycle (Calvin cycle) (module M00165, partly present)]
Step 1: CO2 + D-Ribulose 1,5-bisphosphate <=> 3-Phospho-D-glycerate. Reaction R00024.
Step 2: 3-Phospho-D-glycerate <=> 3-Phospho-D-glyceroyl phosphate. ATP + 3-Phospho-D-glycerate <=> ADP + 3-Phospho-D-glyceroyl phosphate (R01512, EC 2.7.2.3). Catalysed by phosphoglycerate kinase: pgk (EnteroDNA1_02025).
Step 3: 3-Phospho-D-glyceroyl phosphate <=> D-Glyceraldehyde 3-phosphate. Reaction R01061 or R01063.
Step 4: D-Glyceraldehyde 3-phosphate <=> Glycerone phosphate (R01015, EC 5.3.1.1). Catalysed by triosephosphate isomerase (TIM): tpiA (EnteroDNA1_02676).
Step 5: D-Glyceraldehyde 3-phosphate + Glycerone phosphate <=> D-Fructose 1,6-bisphosphate. D-Fructose 1,6-bisphosphate <=> Glycerone phosphate + D-Glyceraldehyde 3-phosphate (R01068, EC 4.1.2.13). Catalysed by fructose-bisphosphate aldolase, class II: fbaA_1 (EnteroDNA1_02024), fbaA_2 (EnteroDNA1_03110); fructose-bisphosphate aldolase, class I: fbaB (EnteroDNA1_01334).
Step 6: D-Fructose 1,6-bisphosphate <=> D-Fructose 6-phosphate. D-Fructose 1,6-bisphosphate + H2O <=> D-Fructose 6-phosphate + Orthophosphate (R00762, EC 3.1.3.11). Catalysed by fructose-1,6-bisphosphatase II: glpX (EnteroDNA1_02672); fructose-1,6-bisphosphatase I: fbp (EnteroDNA1_03229).
Step 7: D-Fructose 6-phosphate + D-Glyceraldehyde 3-phosphate <=> D-Erythrose 4-phosphate + D-Xylulose 5-phosphate. Reaction R01067 (tktB), as in step 1 of module M00007.
Step 8: D-Erythrose 4-phosphate + Glycerone phosphate <=> Sedoheptulose 1,7-bisphosphate. Sedoheptulose 1,7-bisphosphate <=> Glycerone phosphate + D-Erythrose 4-phosphate (R01829, EC 4.1.2.13). Catalysed by fructose-bisphosphate aldolase, class II: fbaA_1, fbaA_2; fructose-bisphosphate aldolase, class I: fbaB.
Step 9: From the product of step 7: D-Erythrose 4-phosphate + D-Fructose 6-phosphate <=> Sedoheptulose 7-phosphate + D-Glyceraldehyde 3-phosphate. Reaction R08575.
Step 10: From the product of step 8: Sedoheptulose 1,7-bisphosphate <=> Sedoheptulose 7-phosphate. Reaction R01845.
Step 11: Sedoheptulose 7-phosphate + D-Glyceraldehyde 3-phosphate <=> D-Ribose 5-phosphate + D-Xylulose 5-phosphate. Reaction R01641 (tktB), as in step 3 of module M00007.
Step 12: D-Ribose 5-phosphate <=> D-Ribulose 5-phosphate. Reaction R01056 (rpiA), as in step 5 of module M00007.
Step 13: From the product of step 11: D-Xylulose 5-phosphate <=> D-Ribulose 5-phosphate. Reaction R01529.
Step 14: D-Ribulose 5-phosphate <=> D-Ribulose 1,5-bisphosphate. Reaction R01523.

[Phenylacetate degradation, phenylaxetate => acetyl-CoA/succinyl-CoA (module M00878, partly present)]
Step 1: Phenylacetic acid <=> Phenylacetyl-CoA. ATP + Phenylacetic acid + CoA <=> AMP + Diphosphate + Phenylacetyl-CoA (R02539, EC 6.2.1.30). Catalysed by phenylacetate-CoA ligase: paaK (EnteroDNA1_00475).
Step 2: Phenylacetyl-CoA <=> 2-(1,2-Epoxy-1,2-dihydrophenyl)acetyl-CoA. Phenylacetyl-CoA + Oxygen + NADPH + H+ <=> 2-(1,2-Epoxy-1,2-dihydrophenyl)acetyl-CoA + H2O + NADP+ (R09838, EC 1.14.13.149). Catalysed by ring-1,2-phenylacetyl-CoA epoxidase subunit PaaA: paaA (EnteroDNA1_00465); ring-1,2-phenylacetyl-CoA epoxidase subunit PaaB: paaB (EnteroDNA1_00466); ring-1,2-phenylacetyl-CoA epoxidase subunit PaaC: paaC (EnteroDNA1_00467); ring-1,2-phenylacetyl-CoA epoxidase subunit PaaD: paaD (EnteroDNA1_00468); ring-1,2-phenylacetyl-CoA epoxidase subunit PaaE: paaE (EnteroDNA1_00469).
Step 3: 2-(1,2-Epoxy-1,2-dihydrophenyl)acetyl-CoA <=> 2-Oxepin-2(3H)-ylideneacetyl-CoA (R09837, EC 5.3.3.18). Catalysed by 2-(1,2-epoxy-1,2-dihydrophenyl)acetyl-CoA isomerase: paaG (EnteroDNA1_00471).
Step 4: 2-Oxepin-2(3H)-ylideneacetyl-CoA <=> 3-Oxo-5,6-dehydrosuberyl-CoA semialdehyde. Reaction R09836.
Step 5: 3-Oxo-5,6-dehydrosuberyl-CoA semialdehyde <=> 3-Oxo-5,6-dehydrosuberyl-CoA. Reaction R09820.
Step 6: 3-Oxo-5,6-dehydrosuberyl-CoA <=> 5-Carboxy-2-pentenoyl-CoA. 3-Oxo-5,6-dehydrosuberyl-CoA + CoA <=> 5-Carboxy-2-pentenoyl-CoA + Acetyl-CoA (R09839, EC 2.3.1.223). Catalysed by 2-(1,2-epoxy-1,2-dihydrophenyl)acetyl-CoA isomerase: paaG.
Step 7: 5-Carboxy-2-pentenoyl-CoA <=> (3S)-3-Hydroxyadipyl-CoA. 5-Carboxy-2-pentenoyl-CoA + H2O <=> (3S)-3-Hydroxyadipyl-CoA (R06942, EC 4.2.1.17). Catalysed by enoyl-CoA hydratase: paaF_1 (EnteroDNA1_00470); 3-hydroxyacyl-CoA dehydrogenase / enoyl-CoA hydratase / 3-hydroxybutyryl-CoA epimerase: fadJ (EnteroDNA1_01519); 3-hydroxyacyl-CoA dehydrogenase / enoyl-CoA hydratase / 3-hydroxybutyryl-CoA epimerase / enoyl-CoA isomerase: fadB (EnteroDNA1_02562).
Step 8: (3S)-3-Hydroxyadipyl-CoA <=> 3-Oxoadipyl-CoA. (3S)-3-Hydroxyadipyl-CoA + NAD+ <=> 3-Oxoadipyl-CoA + NADH + H+ (R06941, EC 1.1.1.35). Catalysed by 3-hydroxyacyl-CoA dehydrogenase / enoyl-CoA hydratase / 3-hydroxybutyryl-CoA epimerase: fadJ; 3-hydroxyacyl-CoA dehydrogenase / enoyl-CoA hydratase / 3-hydroxybutyryl-CoA epimerase / enoyl-CoA isomerase: fadB.
Step 9: 3-Oxoadipyl-CoA <=> Succinyl-CoA. Reaction R00829.

[Ectoine biosynthesis, aspartate => ectoine (module M00033, partly present)]
Step 1: L-Aspartate <=> 4-Phospho-L-aspartate. ATP + L-Aspartate <=> ADP + 4-Phospho-L-aspartate (R00480, EC 2.7.2.4). Catalysed by aspartate kinase: lysC (EnteroDNA1_03018); bifunctional aspartokinase / homoserine dehydrogenase 1: thrA (EnteroDNA1_03425).
Step 2: 4-Phospho-L-aspartate <=> L-Aspartate 4-semialdehyde. L-Aspartate 4-semialdehyde + Orthophosphate + NADP+ <=> 4-Phospho-L-aspartate + NADPH + H+ (R02291, EC 1.2.1.11). Catalysed by aspartate-semialdehyde dehydrogenase: asd (EnteroDNA1_02474).
Step 3: L-Aspartate 4-semialdehyde <=> L-2,4-Diaminobutanoate. L-Glutamate + L-Aspartate 4-semialdehyde <=> 2-Oxoglutarate + L-2,4-Diaminobutanoate (R06977, EC 2.6.1.76). Catalysed by diaminobutyrate-2-oxoglutarate transaminase: dat (EnteroDNA1_01343).
Step 4: L-2,4-Diaminobutanoate <=> N(gamma)-Acetyldiaminobutyrate. Reaction R06978.
Step 5: N(gamma)-Acetyldiaminobutyrate <=> Ectoine. Reaction R06979.

[Further reactions]
Acetyl-CoA <=> Malonyl-CoA. ATP + Acetyl-CoA + HCO3- <=> ADP + Orthophosphate + Malonyl-CoA (R00742, EC 6.4.1.2). Catalysed by acetyl-CoA carboxylase, biotin carboxylase subunit: accC (EnteroDNA1_02333); acetyl-CoA carboxylase carboxyl transferase subunit beta: accD (EnteroDNA1_01502); acetyl-CoA carboxylase biotin carboxyl carrier protein: accB (EnteroDNA1_02332).
3-Hydroxypropionyl-CoA <=> Propenoyl-CoA. 3-Hydroxypropionyl-CoA <=> Propenoyl-CoA + H2O (R03045, EC 4.2.1.17). Catalysed by enoyl-CoA hydratase: paaF_1; 3-hydroxyacyl-CoA dehydrogenase / enoyl-CoA hydratase / 3-hydroxybutyryl-CoA epimerase: fadJ; 3-hydroxyacyl-CoA dehydrogenase / enoyl-CoA hydratase / 3-hydroxybutyryl-CoA epimerase / enoyl-CoA isomerase: fadB.
Propenoyl-CoA <=> Propanoyl-CoA. Propanoyl-CoA + NADP+ <=> Propenoyl-CoA + NADPH + H+ (R00919, EC 1.3.1.-). Catalysed by acrylyl-CoA reductase (NADPH): acuI (EnteroDNA1_02328).
Crotonoyl-CoA <=> (S)-3-Hydroxybutanoyl-CoA. (S)-3-Hydroxybutanoyl-CoA <=> Crotonoyl-CoA + H2O (R03026, EC 4.2.1.17). Catalysed by enoyl-CoA hydratase: paaF_1; 3-hydroxyacyl-CoA dehydrogenase / enoyl-CoA hydratase / 3-hydroxybutyryl-CoA epimerase: fadJ; 3-hydroxyacyl-CoA dehydrogenase / enoyl-CoA hydratase / 3-hydroxybutyryl-CoA epimerase / enoyl-CoA isomerase: fadB.
(S)-3-Hydroxybutanoyl-CoA <=> Acetoacetyl-CoA. (S)-3-Hydroxybutanoyl-CoA + NAD+ <=> Acetoacetyl-CoA + NADH + H+ (R01975, EC 1.1.1.35). Catalysed by 3-hydroxyacyl-CoA dehydrogenase / enoyl-CoA hydratase / 3-hydroxybutyryl-CoA epimerase: fadJ; 3-hydroxyacyl-CoA dehydrogenase / enoyl-CoA hydratase / 3-hydroxybutyryl-CoA epimerase / enoyl-CoA isomerase: fadB.
Acetoacetyl-CoA <=> Acetyl-CoA. 2 Acetyl-CoA <=> CoA + Acetoacetyl-CoA (R00238, EC 2.3.1.9). Catalysed by acetyl-CoA C-acetyltransferase: thlA_1 (EnteroDNA1_00257), thlA_2 (EnteroDNA1_01976).
2-Hydroxymuconate <=> gamma-Oxalocrotonate (R03966, EC 5.3.2.6). Catalysed by 4-oxalocrotonate tautomerase: pptA (EnteroDNA1_00754).
Acetaldehyde <=> Acetyl-CoA. Acetaldehyde + CoA + NAD+ <=> Acetyl-CoA + NADH + H+ (R00228, EC 1.2.1.10). Catalysed by acetaldehyde dehydrogenase / alcohol dehydrogenase: adhE (EnteroDNA1_00934).
2-Hydroxy-5-methyl-cis,cis-muconate <=> 2-Oxo-5-methyl-cis-muconate (R05389, EC 5.3.2.6). Catalysed by 4-oxalocrotonate tautomerase: pptA.
Oxaloacetate + Acetyl-CoA <=> Citrate. Citrate + CoA <=> Acetyl-CoA + H2O + Oxaloacetate (R00351, EC 2.3.3.1). Catalysed by citrate synthase: gltA (EnteroDNA1_04010).
Isocitrate <=> Oxalosuccinate. Isocitrate + NADP+ <=> Oxalosuccinate + NADPH + H+ (R01899, EC 1.1.1.42). Catalysed by isocitrate dehydrogenase: icd.
Oxalosuccinate <=> 2-Oxoglutarate. Oxalosuccinate <=> 2-Oxoglutarate + CO2 (R00268, EC 1.1.1.42). Catalysed by isocitrate dehydrogenase: icd.
2-Oxoglutarate <=> L-Glutamate. L-Glutamate + NADP+ + H2O <=> 2-Oxoglutarate + Ammonia + NADPH + H+ (R00248, EC 1.4.1.13, 1.4.1.4). Catalysed by glutamate dehydrogenase (NADP+): gdhA (EnteroDNA1_00203); glutamate synthase (NADPH) large chain: gltB (EnteroDNA1_02300); glutamate synthase (NADPH) small chain: gltD_2 (EnteroDNA1_02301).
Glycine <=> L-Serine. 5,10-Methylenetetrahydrofolate + Glycine + H2O <=> Tetrahydrofolate + L-Serine (R00945, EC 2.1.2.1). Catalysed by glycine hydroxymethyltransferase: glyA (EnteroDNA1_01673).
Hydroxypyruvate <=> D-Glycerate. D-Glycerate + NAD+ <=> Hydroxypyruvate + NADH + H+ (R01388, EC 1.1.1.81). Catalysed by glyoxylate/hydroxypyruvate/2-ketogluconate reductase: ghrB (EnteroDNA1_02952); glyoxylate/hydroxypyruvate reductase: ghrA (EnteroDNA1_00072).
D-Glycerate <=> 2-Phospho-D-glycerate. D-Glycerate + ATP <=> 2-Phospho-D-glycerate + ADP (R08572, EC 2.7.1.165). Catalysed by glycerate 2-kinase: garK (EnteroDNA1_01923).
2-Phospho-D-glycerate <=> Phosphoenolpyruvate. 2-Phospho-D-glycerate <=> Phosphoenolpyruvate + H2O (R00658, EC 4.2.1.11). Catalysed by enolase 1/2/3: eno (EnteroDNA1_01917).
Acetate <=> Acetyl-CoA. ATP + Acetate + CoA <=> AMP + Diphosphate + Acetyl-CoA (R00235, EC 6.2.1.1). Catalysed by acetyl-CoA synthetase: acs (EnteroDNA1_03102).
CO2 <=> Formate. CO2 + Hydrogen <=> Formate (R12754, EC 1.17.98.5). Catalysed by formate dehydrogenase (hydrogenase) / hydrogen-dependent carbon dioxide reductase: fdhF_1 (EnteroDNA1_00276), fdhF_2 (EnteroDNA1_03106).
10-Formyltetrahydrofolate <=> 5,10-Methenyltetrahydrofolate. 5,10-Methenyltetrahydrofolate + H2O <=> 10-Formyltetrahydrofolate + H+ (R01655, EC 3.5.4.9). Catalysed by methylenetetrahydrofolate dehydrogenase (NADP+) / methenyltetrahydrofolate cyclohydrolase: folD (EnteroDNA1_03818).
5,10-Methenyltetrahydrofolate <=> 5,10-Methylenetetrahydrofolate. 5,10-Methylenetetrahydrofolate + NADP+ <=> 5,10-Methenyltetrahydrofolate + NADPH (R01220, EC 1.5.1.5). Catalysed by methylenetetrahydrofolate dehydrogenase (NADP+) / methenyltetrahydrofolate cyclohydrolase: folD.
5,10-Methylenetetrahydrofolate <=> 5-Methyltetrahydrofolate. 5-Methyltetrahydrofolate + NAD+ <=> 5,10-Methylenetetrahydrofolate + NADH + H+ (R07168, EC 1.5.1.54). Catalysed by methylenetetrahydrofolate reductase (NADH): metF (EnteroDNA1_02657).
Cadaverine <=> 5-Aminopentanal. Cadaverine + 2-Oxoglutarate <=> 5-Aminopentanal + L-Glutamate (R12214, EC 2.6.1.82). Catalysed by putrescine aminotransferase: patA_2 (EnteroDNA1_02178).
5-Aminopentanal <=> 5-Aminopentanoate. 5-Aminopentanal + NAD+ + H2O <=> 5-Aminopentanoate + NADH + H+ (R12215, EC 1.2.1.19). Catalysed by aminobutyraldehyde dehydrogenase: prr (EnteroDNA1_00782).
(2R)-3-Sulfolactate <=> 3-Sulfopyruvate. (2R)-3-Sulfolactate + NAD+ <=> 3-Sulfopyruvate + NADH + H+ (R07136, EC 1.1.1.37). Catalysed by malate dehydrogenase: mdh.
D-Galactonate <=> 2-Dehydro-3-deoxy-D-galactonate. D-Galactonate <=> 2-Dehydro-3-deoxy-D-galactonate + H2O (R03033, EC 4.2.1.6). Catalysed by galactonate dehydratase: dgoD (EnteroDNA1_02788).
Ascorbate <=> L-Ascorbate 6-phosphate. Protein N(pi)-phospho-L-histidine + Ascorbate <=> Protein histidine + L-Ascorbate 6-phosphate (R07671, EC 2.7.1.194). Catalysed by ascorbate PTS system EIIC component: ulaA (EnteroDNA1_01481).
L-Ribulose 5-phosphate <=> D-Xylulose 5-phosphate (R05850, EC 5.1.3.4). Catalysed by L-ribulose-5-phosphate 4-epimerase: araD (EnteroDNA1_03462).
3-Oxopropanoate <=> Acetyl-CoA. 3-Oxopropanoate + CoA + NAD+ <=> Acetyl-CoA + CO2 + NADH + H+ (R00705, EC 1.2.1.18, 1.2.1.27). Catalysed by malonate-semialdehyde dehydrogenase (acetylating) / methylmalonate-semialdehyde dehydrogenase: mmsA (EnteroDNA1_01631).
3-Oxopropanoate <=> Acetyl-CoA. 3-Oxopropanoate + CoA + NADP+ <=> Acetyl-CoA + CO2 + NADPH + H+ (R00706, EC 1.2.1.18). Catalysed by malonate-semialdehyde dehydrogenase (acetylating) / methylmalonate-semialdehyde dehydrogenase: mmsA.
D-Fructose 6-phosphate <=> D-Fructose 1,6-bisphosphate. ATP + D-Fructose 6-phosphate <=> ADP + D-Fructose 1,6-bisphosphate (R00756, EC 2.7.1.11). Catalysed by 6-phosphofructokinase 1: pfkA (EnteroDNA1_02680); 6-phosphofructokinase 2: pfkB (EnteroDNA1_00239).
6-Phospho-D-gluconate <=> 2-Dehydro-3-deoxy-6-phospho-D-gluconate. 6-Phospho-D-gluconate <=> 2-Dehydro-3-deoxy-6-phospho-D-gluconate + H2O (R02036, EC 4.2.1.12). Catalysed by phosphogluconate dehydratase: edd (EnteroDNA1_01092).
Oxaloacetate <=> Phosphoenolpyruvate. ATP + Oxaloacetate <=> ADP + Phosphoenolpyruvate + CO2 (R00341, EC 4.1.1.49). Catalysed by phosphoenolpyruvate carboxykinase (ATP): pckA (EnteroDNA1_02449).
Nitrate <=> Nitrite. Nitrate + Hydroquinone <=> Nitrite + Quinone + H2O (R09497, EC 1.7.5.1). Catalysed by nitrate reductase / nitrite oxidoreductase, alpha subunit: narG; nitrate reductase / nitrite oxidoreductase, beta subunit: narH; nitrate reductase gamma subunit: narI.
(Z)-But-2-ene-1,2,3-tricarboxylate <=> (2S,3R)-3-Hydroxybutane-1,2,3-tricarboxylate. (2S,3R)-3-Hydroxybutane-1,2,3-tricarboxylate <=> (Z)-But-2-ene-1,2,3-tricarboxylate + H2O (R04425, EC 4.2.1.99). Catalysed by aconitate hydratase 2 / 2-methylisocitrate dehydratase: acnB.
